Path2Models BMID000000142487: Selenocompound metabolism
Organism: Escherichia coli (strain ATCC 55124 / KO11)
14 reactions and 25 genes.
The model assigns no subsystems; reactions are grouped by the KEGG pathway of their KEGG reaction, so a group may be only a fragment of its pathway. Arrows are two-way because the pipeline did not curate directions.

- 2 H(+) + 3 H2O + 3 NADP(+) + hydrogen selenide <-> 5 H(+) + selenous acid + 3 NADPH in the intracellular. Hydrogen selenide:NADP+ oxidoreductase (EC 1.8.1.2, 1.8.1.9), encoded by KO11_19075.
- selenic acid + AH2 <-> selenous acid + H2O + an oxidized electron acceptor in the intracellular. selenite:reduced acceptor oxidoreductase (EC 1.97.1.9), encoded by KO11_08360 or KO11_08365 or KO11_08375 or KO11_14815 or KO11_14820 or MetaCyc_GI1Q_869_MONOMER.
- H(+) + selenous acid + 4 glutathione <-> glutathione disulfide(2-) + 3 H2O + selenodiglutathione(2-) in the intracellular. R09367, no gene assigned.
- H(+) + L-alanine zwitterion + an oxidized electron acceptor + hydrogen selenide <-> AH2 + L-selenocysteine zwitterion in the intracellular. L-selenocysteine selenide-lyase (L-alanine-forming) (EC 4.4.1.16), encoded by KO11_14345 or MetaCyc_GI1Q_2137_MONOMER.
- H(+) + O-phosphonato-L-homoserine(2-) + L-selenocysteine zwitterion <-> H(+) + L-selenocystathionine + phosphate in the intracellular. O-phosphorylhomoserine:selenocysteine Se-(3-amino-3-carboxypropyl)transferase (EC 2.5.1.-, 2.5.1.48), encoded by KO11_02635.
- H(+) + L-selenocystathionine + succinate(2-) <-> L-selenocysteine zwitterion + O-succinyl-L-homoserinate(1-) in the intracellular. O4-succinyl-L-homoserine:L-selenocysteine Se-(3-amino-3-carboxypropyl)transferase (EC 2.5.1.48), encoded by KO11_02635.
- 2 H(+) + NH4(+) + pyruvate + selenohomocysteine <-> 2 H(+) + L-selenocystathionine + H2O in the intracellular. Selenocystathionine L-homocysteine-lyase (deaminating) (EC 4.4.1.8), encoded by KO11_07645 or KO11_14640 or MetaCyc_GI1Q_720_MONOMER.
- H2O + ATP + hydrogen selenide <-> H(+) + selenophosphate + AMP + phosphate in the intracellular. ATP:selenide, water phosphotransferase (EC 2.7.9.3), encoded by KO11_13910 or MetaCyc_GI1Q_2053_MONOMER.
- H(+) + phosphate + L-selenocysteinyl-tRNA(Sec) <-> selenophosphate + L-seryl-tRNA(Sec) in the intracellular. selenophosphate:L-seryl-tRNASec selenium transferase (EC 2.9.1.1), encoded by KO11_04755 or MetaCyc_GI1Q_135_MONOMER.
- 2 H(+) + selenic acid + ATP <-> 2 H(+) + diphosphate(3-) + adenosine 5'-phosphoselenate in the intracellular. ATP:selenate adenylyltransferase (EC 2.7.7.4), encoded by KO11_09215 or KO11_09220 or MetaCyc_GI1Q_1033_MONOMER or MetaCyc_GI1Q_1034_MONOMER.
- diphosphate(3-) + AMP + Sem-tRNA(Met) <-> L-selenomethionine + ATP + tRNA(Met) in the intracellular. Selenomethionine:tRNAMet ligase (AMP-forming) (EC 6.1.1.10), encoded by KO11_12050.
- 5 H(+) + L-selenomethionine + tetrahydropteroyltri-L-glutamate(4-) <-> 5 H(+) + selenohomocysteine + 5-methyltetrahydropteroyltri-L-glutamate(4-) in the intracellular. 5-methyltetrahydropteroyltri-L-glutamate:L-selenohomocysteine Se-methyltransferase (EC 2.1.1.13, 2.1.1.14), encoded by KO11_02300 or KO11_04160 or MetaCyc_GI1Q_4628_MONOMER.
- H2O + Se-methyl-L-selenocysteine zwitterion <-> NH4(+) + pyruvate + methylselenol in the intracellular. Se-methyl-L-selenocysteine methaneselenol-lyase (deaminating; pyruvate-forming) (EC 4.4.1.16), encoded by KO11_14345.
- 2 H2O + 2 NADP(+) + methylselenol <-> 2 H(+) + Methylselenic acid + 2 NADPH in the intracellular. methaneselenol:NADP+ oxidoreductase (EC 1.8.1.9), encoded by KO11_19075.